Gut microbiome atlas model msp_0213: Starch and sucrose metabolism
Organism: Flavonifractor plautii (metagenomic species pangenome msp_0213)
17 reactions.
The model file names no subsystems; reactions are grouped by the subsystem or pathway that their identifiers have in BiGG, VMH, KEGG or MetaCyc, so a group may be only a fragment of its pathway.

1. alpha,alpha-Trehalose glucohydrolase (rxn00007), EC 3.2.1.28
   H2O + TRHL → 2 D-Glucose  (cytosol)

2. Maltose:orthophosphate 1-beta-D-glucosyltransferase (rxn01132), EC 2.4.1.8
   Phosphate + H+ + Maltose ⇌ D-Glucose + beta-D-Glucose 1-phosphate  (cytosol)

3. alpha,alpha-Trehalose:orthophosphate beta-D-glucosyltransferase (rxn01966), EC 2.4.1.64
   Phosphate + H+ + TRHL ⇌ D-Glucose + beta-D-Glucose 1-phosphate  (cytosol)

4. Amylomaltase (maltotriose) (rxn08126), EC 2.4.1.25
   Maltose + Amylotriose ⇌ D-Glucose + Maltotetraose  (cytosol)

5. Amylomaltase (maltotetraose) (rxn08127), EC 2.4.1.25
   Maltose + Maltotetraose ⇌ D-Glucose + Maltopentaose  (cytosol)

6. Amylomaltase (maltopentaose) (rxn08128), EC 2.4.1.25
   Maltose + Maltopentaose ⇌ D-Glucose + Maltohexaose  (cytosol)

7. beta-D-Glucose 1-phosphate 1,6-phosphomutase (rxn01967), EC 5.4.2.6
   beta-D-Glucose 1-phosphate ⇌ beta-D-Glucose 6-phosphate  (cytosol)

8. beta-D-Glucoside glucohydrolase (rxn00020), EC 3.2.1.21
   H2O + CELB → 2 beta-D-Glucose  (cytosol)

9. 1,4-beta-D-Glucan glucohydrolase (rxn00222), EC 3.2.1.74, 3.2.1.21
   H2O + CELB → 2 D-Glucose  (cytosol)

10. alpha,alpha-Trehalose-6-phosphate phosphoglucohydrolase (rxn00606), EC 3.2.1.122, 3.2.1.93
   H2O + Trehalose 6-phosphate → D-Glucose + D-glucose-6-phosphate  (cytosol)

11. Protein-N(pai)-phosphohistidine:sugar N(pai)-phosphotransferase (rxn05899), EC 2.7.1.69
   H+ + Sucrose + Protein N-pros-phosphohistidine → 6-Phosphosucrose + Protein histidine  (cytosol)

12. Sucrose 6-phosphate fructohydrolase (rxn02760), EC 3.2.1.26
   H2O + 6-Phosphosucrose → D-glucose-6-phosphate + D-Fructose  (cytosol)

13. 1,4-alpha-D-Glucan:orthophosphate alpha-D-glucosyltransferase (rxn06096), EC 2.4.1.1
   Phosphate + H+ + Starch ⇌ Glucose-1-phosphate + Amylose  (cytosol)

14. ATP:alpha-D-glucose-1-phosphate adenyltransferase (rxn00695), EC 2.7.7.27
   ATP + Glucose-1-phosphate ⇌ PPi + ADPglucose  (cytosol)

15. D-Glucoside glucohydrolase (rxn06403), EC 3.2.1.21
   H2O + D-Glucoside → D-Glucose + ROH  (cytosol)

16. 1,4-alpha-D-Glucan maltohydrolase (rxn06097), EC 3.2.1.2
   Starch → 4 D-Glucose + Maltose  (cytosol)

17. alpha-D-Glucoside glucohydrolase (rxn00022), EC 3.2.1.20
   H2O + Maltose → 2 D-Glucose  (cytosol)